Transport, Inner Membrane in Escherichia coli str. K-12 substr. MG1655
Subsystem of m9-EX_glyc_e5.0Context_Model (extrevaro/e-merlin), a genome-scale metabolic model of Escherichia coli str. K-12 substr. MG1655. It holds 131 reactions and 150 genes.
The model file names no subsystems; reactions are grouped by the subsystem or pathway that their identifiers have in BiGG, VMH, KEGG or MetaCyc, so a group may be only a fragment of its pathway.

- 1,4-alpha-D-glucan [periplasm] + ATP C10H12N5O13P3 [cytosol] + H2O [cytosol] -> 1,4-alpha-D-glucan [cytosol] + ADP C10H12N5O10P2 [cytosol] + H+ [cytosol] + Phosphate [cytosol]. 1,4-alpha-D-glucan transport via ABC system (periplasm), encoded by malG [b4032] and malF [b4033] and malE [b4034] and malK [b4035].
- 5-Methylthio-D-ribose [cytosol] + H+ [cytosol] -> 5-Methylthio-D-ribose [periplasm] + H+ [periplasm]. 5-Methylthio-D-ribose transport via proton symport (periplasm), no gene assigned.
- 4-Aminobutanoate [periplasm] + H+ [periplasm] -> 4-Aminobutanoate [cytosol] + H+ [cytosol]. 4-aminobutyrate transport in via proton symport (periplasm), encoded by gabP [b2663].
- Acetoacetate [periplasm] + H+ [periplasm] <-> Acetoacetate [cytosol] + H+ [cytosol]. Acetoacetate transport via proton symport  (periplasm), encoded by atoE [b2223].
- N-Acetylneuraminate [periplasm] + H+ [periplasm] -> N-Acetylneuraminate [cytosol] + H+ [cytosol]. N-acetylneuraminate proton symport (periplasm), encoded by nanT [b3224].
- O-Acetyl-L-serine [cytosol] -> O-Acetyl-L-serine [periplasm]. O-Acetyl-L-serine export via facilitated transport, encoded by eamA [b1533] or eamB [b2578].
- Acetate [periplasm] + Sodium [periplasm] -> Acetate [cytosol] + Sodium [cytosol]. Na+/Acetate symport (periplasm), encoded by actP [b4067].
- D-Alanyl-D-alanine [periplasm] + ATP C10H12N5O13P3 [cytosol] + H2O [cytosol] -> ADP C10H12N5O10P2 [cytosol] + D-Alanyl-D-alanine [cytosol] + H+ [cytosol] + Phosphate [cytosol]. D-alanyl-D-alanine (DalaDala) transport via ABC system (periplasm), encoded by (ddpF [b1483] and ddpD [b1484] and ddpC [b1485] and ddpB [b1486] and ddpA [b1487]) or (dppF [b3540] and dppD [b3541] and dppC [b3542] and dppB [b3543] and dppA [b3544]).
- Adenosine [periplasm] + H+ [periplasm] -> Adenosine [cytosol] + H+ [cytosol]. Adenosine transport in via proton symport (periplasm), encoded by nupC [b2393] or nupG [b2964].
- L-Alanine [periplasm] + H+ [periplasm] -> L-Alanine [cytosol] + H+ [cytosol]. L-alanine transport in via proton symport (periplasm), encoded by cycA [b4208].
- Allantoin [periplasm] + H+ [periplasm] <-> Allantoin [cytosol] + H+ [cytosol]. Allantoin transport in via proton symport (periplasm), encoded by allW [b0511].
- D-Allose [periplasm] + ATP C10H12N5O13P3 [cytosol] + H2O [cytosol] -> ADP C10H12N5O10P2 [cytosol] + D-Allose [cytosol] + H+ [cytosol] + Phosphate [cytosol]. D-allose transport via ABC system (periplasm), encoded by alsC [b4086] and alsA [b4087] and alsB [b4088].
- L-Aspartate [periplasm] + ATP C10H12N5O13P3 [cytosol] + H2O [cytosol] -> ADP C10H12N5O10P2 [cytosol] + L-Aspartate [cytosol] + H+ [cytosol] + Phosphate [cytosol]. L-aspartate transport via ABC system (periplasm) (EC 3.6.3.21), encoded by gltL [b0652] and gltK [b0653] and gltJ [b0654] and gltI [b0655].
- L-Aspartate [periplasm] + 2 H+ [periplasm] -> L-Aspartate [cytosol] + 2 H+ [cytosol]. Aspartate transport via proton symport (2 H) (periplasm), encoded by dctA [b3528].
- L-Aspartate [periplasm] + 3 H+ [periplasm] -> L-Aspartate [cytosol] + 3 H+ [cytosol]. L-asparate transport via proton symport (3 H) (periplasm), encoded by dcuB [b4123] or dcuA [b4138].
- ATP C10H12N5O13P3 [cytosol] + Cob(I)alamin [periplasm] + H2O [cytosol] -> ADP C10H12N5O10P2 [cytosol] + Cob(I)alamin [cytosol] + H+ [cytosol] + Phosphate [cytosol]. Cob(1)alamin transport via ABC system (periplasm) (EC 3.6.3.33), encoded by btuF [b0158] and btuD [b1709] and btuC [b1711].
- Beta-Alanine [periplasm] + H+ [periplasm] -> Beta-Alanine [cytosol] + H+ [cytosol]. Beta-alanine transport in via proton symport (periplasm), encoded by cycA [b4208].
- ATP C10H12N5O13P3 [cytosol] + Butanesulfonate [periplasm] + H2O [cytosol] -> ADP C10H12N5O10P2 [cytosol] + Butanesulfonate [cytosol] + H+ [cytosol] + Phosphate [cytosol]. Butanesulfonate transport via ABC system (periplasm), encoded by (tauA [b0365] and tauB [b0366] and tauC [b0367]) or (ssuB [b0933] and ssuC [b0934] and ssuA [b0936]).
- ATP C10H12N5O13P3 [cytosol] + Cys Gly C5H10N2O3S [periplasm] + H2O [cytosol] -> ADP C10H12N5O10P2 [cytosol] + Cys Gly C5H10N2O3S [cytosol] + H+ [cytosol] + Phosphate [cytosol]. L-Cysteinylglycine (Cys-Gly) transport via ABC system (periplasm), encoded by dppF [b3540] and dppD [b3541] and dppC [b3542] and dppB [b3543] and dppA [b3544].
- Choline C5H14NO [periplasm] + H+ [periplasm] -> Choline C5H14NO [cytosol] + H+ [cytosol]. Choline transport via proton symport (periplasm), encoded by betT [b0314] or yeaV [b1801].
- Butyrate (n-C4:0) [periplasm] + H+ [periplasm] <-> Butyrate (n-C4:0) [cytosol] + H+ [cytosol]. Butyrate transport via proton symport, reversible (periplasm), encoded by atoE [b2223].
- CO2 [periplasm] <-> CO2 [cytosol]. CO2 transporter via diffusion (periplasm), spontaneous (no gene).
- L-Cysteine [cytosol] -> L-Cysteine [periplasm]. L-cysteine export via facilitated transport, encoded by eamA [b1533] or eamB [b2578].
- L-Carnitine [periplasm] + Gamma-butyrobetaine [cytosol] -> L-Carnitine [cytosol] + Gamma-butyrobetaine [periplasm]. Carnitine/butyrobetaine antiporter (periplasm), encoded by caiT [b0040].
- D-Carnitine [cytosol] + L-Carnitine [periplasm] -> D-Carnitine [periplasm] + L-Carnitine [cytosol]. L-carnitine/D-carnitine antiporter (periplasm), encoded by caiT [b0040].
- Cytidine [periplasm] + H+ [periplasm] -> Cytidine [cytosol] + H+ [cytosol]. Cytidine transport in via proton symport (periplasm), encoded by nupC [b2393] or nupG [b2964].
- Cytosine [periplasm] + H+ [periplasm] -> Cytosine [cytosol] + H+ [cytosol]. Cytosine transport in via proton symport (periplasm), encoded by codB [b0336].
- H+ [periplasm] + D-Lactate [periplasm] <-> H+ [cytosol] + D-Lactate [cytosol]. D-lactate transport via proton symport (periplasm), encoded by glcA [b2975] or lldP [b3603].
- Deoxyadenosine [periplasm] + H+ [periplasm] -> Deoxyadenosine [cytosol] + H+ [cytosol]. Deoxyadenosine transport in via proton symport (periplasm), encoded by nupC [b2393] or nupG [b2964].
- D-Alanine [periplasm] + H+ [periplasm] -> D-Alanine [cytosol] + H+ [cytosol]. D-alanine transport in via proton symport (periplasm), encoded by cycA [b4208].
- Deoxycytidine [periplasm] + H+ [periplasm] -> Deoxycytidine [cytosol] + H+ [cytosol]. Deoxycytidine transport in via proton symport (periplasm), encoded by nupC [b2393] or nupG [b2964].
- Deoxyguanosine [periplasm] + H+ [periplasm] -> Deoxyguanosine [cytosol] + H+ [cytosol]. Deoxyguanosine transport in via proton symport (periplasm), encoded by nupG [b2964].
- L-Arabinose [periplasm] + ATP C10H12N5O13P3 [cytosol] + H2O [cytosol] -> ADP C10H12N5O10P2 [cytosol] + L-Arabinose [cytosol] + H+ [cytosol] + Phosphate [cytosol]. L-arabinose transport via ABC system (periplasm) (EC 3.6.3.17), encoded by araG [b1900] and araF [b1901] and araH [b4460].
- H+ [periplasm] + D-Serine [periplasm] -> H+ [cytosol] + D-Serine [cytosol]. D-serine transport in via proton symport (periplasm), encoded by cycA [b4208].
- Deoxyinosine [periplasm] + H+ [periplasm] -> Deoxyinosine [cytosol] + H+ [cytosol]. Deoxyinosine transport in via proton symport (periplasm), encoded by nupG [b2964].
- L-Arginine [periplasm] + ATP C10H12N5O13P3 [cytosol] + H2O [cytosol] -> ADP C10H12N5O10P2 [cytosol] + L-Arginine [cytosol] + H+ [cytosol] + Phosphate [cytosol]. L-arginine transport via ABC system (periplasm) (EC 3.6.3.21), encoded by (hisP [b2306] and hisM [b2307] and hisQ [b2308] and argT [b2310]) or (artJ [b0860] and artM [b0861] and artQ [b0862] and artI [b0863] and artP [b0864]).
- L-Arginine [periplasm] + Ornithine [cytosol] <-> L-Arginine [cytosol] + Ornithine [periplasm]. Arginine/ornithine antiporter (periplasm), encoded by ydgI [b1605].
- ATP C10H12N5O13P3 [cytosol] + H2O [cytosol] + Ornithine [periplasm] -> ADP C10H12N5O10P2 [cytosol] + H+ [cytosol] + Ornithine [cytosol] + Phosphate [cytosol]. Ornithine transport via ABC system (periplasm) (EC 3.6.3.21), encoded by hisP [b2306] and hisM [b2307] and hisQ [b2308] and argT [b2310].
- Deoxyuridine [periplasm] + H+ [periplasm] -> Deoxyuridine [cytosol] + H+ [cytosol]. Deoxyuridine transport in via proton symport (periplasm), encoded by nupC [b2393] or nupG [b2964].
- D-Fructose 6-phosphate [periplasm] + 2 Phosphate [cytosol] -> D-Fructose 6-phosphate [cytosol] + 2 Phosphate [periplasm]. Fructose-6-phosphate transport via phosphate antiport (periplasm), encoded by uhpT [b3666].
- Fructoselysine [periplasm] + H+ [periplasm] -> Fructoselysine [cytosol] + H+ [cytosol]. Fructoselysine transport via proton symport (periplasm), encoded by frlA [b3370].
- D-Fructuronate [periplasm] + H+ [periplasm] <-> D-Fructuronate [cytosol] + H+ [cytosol]. D-fructuronate transport via proton symport, reversible (periplasm), encoded by gntP [b4321].
- D-Fructose [periplasm] + Phosphoenolpyruvate [cytosol] -> D-Fructose 6-phosphate [cytosol] + Pyruvate [cytosol]. Fructose transport via PEP:Pyr PTS (f6p generating) (periplasm), encoded by manX [b1817] and manY [b1818] and manZ [b1819] and ptsH [b2415] and ptsI [b2416].
- D-Fructose [periplasm] + Phosphoenolpyruvate [cytosol] -> D-Fructose 1-phosphate [cytosol] + Pyruvate [cytosol]. D-fructose transport via PEP:Pyr PTS (periplasm), encoded by fruA [b2167] and fruB [b2169] and ptsH [b2415] and ptsI [b2416].
- L-Fucose [periplasm] + H+ [periplasm] <-> L-Fucose [cytosol] + H+ [cytosol]. L-fucose transport via proton symport (periplasm), encoded by fucP [b2801].
- Fumarate [periplasm] + 2 H+ [periplasm] -> Fumarate [cytosol] + 2 H+ [cytosol]. Fumarate transport via proton symport (2 H) (periplasm), encoded by dctA [b3528].
- Fumarate [periplasm] + 3 H+ [periplasm] -> Fumarate [cytosol] + 3 H+ [cytosol]. Fumarate transport via proton symport (3 H) (periplasm), encoded by dcuC [b0621] or dcuB [b4123] or dcuA [b4138].
- D-Glucose 6-phosphate [periplasm] + 2 Phosphate [cytosol] -> D-Glucose 6-phosphate [cytosol] + 2 Phosphate [periplasm]. Glucose-6-phosphate transport via phosphate antiport (periplasm), encoded by uhpT [b3666].
- D-Gluconate [periplasm] + H+ [periplasm] <-> D-Gluconate [cytosol] + H+ [cytosol]. D-gluconate transport via proton symport, reversible (periplasm), encoded by gntT [b3415] or idnT [b4265] or gntP [b4321] or gntU [b4476].
- L-Galactonate [periplasm] + H+ [periplasm] -> L-Galactonate [cytosol] + H+ [cytosol]. L-galactonate transport via proton symport (periplasm), encoded by lgoT [b4356].
- D-Galactonate [periplasm] + H+ [periplasm] -> D-Galactonate [cytosol] + H+ [cytosol]. D-galactonate transport via proton symport (periplasm), encoded by dgoT [b3691].
- D-Galactarate [periplasm] + H+ [periplasm] <-> D-Galactarate [cytosol] + H+ [cytosol]. D-galactarte transport via proton symport, reversible (periplasm), encoded by gudP [b2789] or garP [b3127].
- D-Glucarate [periplasm] + H+ [periplasm] <-> D-Glucarate [cytosol] + H+ [cytosol]. D-glucarate transport via proton symport, reversible (periplasm), encoded by gudP [b2789] or garP [b3127].
- D-Glucuronate [periplasm] + H+ [periplasm] <-> D-Glucuronate [cytosol] + H+ [cytosol]. D-glucuronate transport via proton symport, reversible (periplasm), encoded by exuT [b3093] or kdgT [b3909].
- ATP C10H12N5O13P3 [cytosol] + D-Glucose [periplasm] + H2O [cytosol] -> ADP C10H12N5O10P2 [cytosol] + D-Glucose [cytosol] + H+ [cytosol] + Phosphate [cytosol]. D-glucose transport via ABC system (periplasm) (EC 3.6.3.17), encoded by mglC [b2148] and mglA [b2149] and mglB [b2150].
- D-Galacturonate [periplasm] + H+ [periplasm] <-> D-Galacturonate [cytosol] + H+ [cytosol]. D-galacturonate transport via proton symport, reversible (periplasm), encoded by exuT [b3093].
- ATP C10H12N5O13P3 [cytosol] + D-Galactose [periplasm] + H2O [cytosol] -> ADP C10H12N5O10P2 [cytosol] + D-Galactose [cytosol] + H+ [cytosol] + Phosphate [cytosol]. D-galactose transport via ABC system (periplasm) (EC 3.6.3.17), encoded by (mglC [b2148] and mglA [b2149] and mglB [b2150]) or (ytfQ [b4227] and ytfT [b4230] and yjfF [b4231] and ytfR [b4485]).
- ATP C10H12N5O13P3 [cytosol] + L-Glutamine [periplasm] + H2O [cytosol] -> ADP C10H12N5O10P2 [cytosol] + L-Glutamine [cytosol] + H+ [cytosol] + Phosphate [cytosol]. L-glutamine transport via ABC system (periplasm) (EC 3.6.3.21), encoded by glnQ [b0809] and glnP [b0810] and glnH [b0811].
- D-Glucosamine 6-phosphate [periplasm] + 2 Phosphate [cytosol] -> D-Glucosamine 6-phosphate [cytosol] + 2 Phosphate [periplasm]. D-Glucosamine 6-phosphate transport via phosphate antiport (periplasm), encoded by uhpT [b3666].
- ATP C10H12N5O13P3 [cytosol] + L-Glutamate [periplasm] + H2O [cytosol] -> ADP C10H12N5O10P2 [cytosol] + L-Glutamate [cytosol] + H+ [cytosol] + Phosphate [cytosol]. L-glutamate transport via ABC system (periplasm) (EC 3.6.3.21), encoded by gltL [b0652] and gltK [b0653] and gltJ [b0654] and gltI [b0655].
- D-Glyceraldehyde [periplasm] <-> D-Glyceraldehyde [cytosol]. Glyceraldehyde facilitated diffusion (periplasm), encoded by glpF [b3927].
- Glycine betaine [periplasm] + H+ [periplasm] -> Glycine betaine [cytosol] + H+ [cytosol]. Glycine betaine transport via proton symport (periplasm), encoded by yeaV [b1801] or proP [b4111].
- Glycerol 3-phosphate [periplasm] + Phosphate [cytosol] -> Glycerol 3-phosphate [cytosol] + Phosphate [periplasm]. Glycerol-3-phosphate : phosphate antiporter (periplasm), encoded by glpT [b2240].
- (R)-Glycerate [periplasm] + H+ [periplasm] <-> (R)-Glycerate [cytosol] + H+ [cytosol]. D-glycerate transport via proton symport, reversible (periplasm), encoded by gudP [b2789] or garP [b3127].
- H2O [periplasm] <-> H2O [cytosol]. H2O transport via diffusion (periplasm), encoded by aqpZ [b0875] (can also be spontaneous).
- Glycolate C2H3O3 [periplasm] + H+ [periplasm] <-> Glycolate C2H3O3 [cytosol] + H+ [cytosol]. Glycolate transport via proton symport, reversible (periplasm), encoded by glcA [b2975] or lldP [b3603].
- Glycolate C2H3O3 [periplasm] + Sodium [periplasm] -> Glycolate C2H3O3 [cytosol] + Sodium [cytosol]. Glycolate transport via sodium symport (periplasm), encoded by actP [b4067].
- Glycerol [cytosol] <-> Glycerol [periplasm]. Glycerol transport via channel (periplasm), encoded by glpF [b3927] (can also be spontaneous).
- Glycine [periplasm] + H+ [periplasm] -> Glycine [cytosol] + H+ [cytosol]. Glycine transport in via proton symport (periplasm), encoded by yeaV [b1801] or cycA [b4208].
- 3-hydroxycinnamic acid [periplasm] + H+ [periplasm] <-> 3-hydroxycinnamic acid [cytosol] + H+ [cytosol]. 3-hydroxycinnamic acid transport via proton symport, reversible (periplasm), encoded by mhpT [b0353].
- H+ [periplasm] + Hexanoate (n-C6:0) [periplasm] <-> H+ [cytosol] + Hexanoate (n-C6:0) [cytosol]. Hexanoate transport via proton symport, reversible (periplasm), encoded by atoE [b2223].
- ATP C10H12N5O13P3 [cytosol] + H2O [cytosol] + L-Histidine [periplasm] -> ADP C10H12N5O10P2 [cytosol] + H+ [cytosol] + L-Histidine [cytosol] + Phosphate [cytosol]. L-histidine transport via ABC system (periplasm) (EC 3.6.3.21), encoded by hisP [b2306] and hisM [b2307] and hisQ [b2308] and hisJ [b2309].
- Guanosine [periplasm] + H+ [periplasm] -> Guanosine [cytosol] + H+ [cytosol]. Guanosine transport in via proton symport (periplasm), encoded by nupG [b2964].
- 3-(3-hydroxy-phenyl)propionate [periplasm] + H+ [periplasm] <-> 3-(3-hydroxy-phenyl)propionate [cytosol] + H+ [cytosol]. 3-(3-hydroxyphenyl)propionate transport via proton symport, reversible (periplasm), encoded by mhpT [b0353].
- ATP C10H12N5O13P3 [cytosol] + H2O [cytosol] + Isethionic acid [periplasm] -> ADP C10H12N5O10P2 [cytosol] + H+ [cytosol] + Isethionic acid [cytosol] + Phosphate [cytosol]. Isethionate transport via ABC system (periplasm), encoded by (tauA [b0365] and tauB [b0366] and tauC [b0367]) or (ssuB [b0933] and ssuC [b0934] and ssuA [b0936]).
- H+ [periplasm] + L-Lactate [periplasm] <-> H+ [cytosol] + L-Lactate [cytosol]. L-lactate reversible transport via proton symport (periplasm), encoded by glcA [b2975] or lldP [b3603].
- L-alanine-D-glutamate [periplasm] + H+ [periplasm] -> L-alanine-D-glutamate [cytosol] + H+ [cytosol]. L-alanyl-D-glutamate transport in via proton symport (periplasm), encoded by dtpD [b0709] or dtpA [b1634] or dtpB [b3496] or dtpC [b4130].
- L-alanine-L-glutamate [periplasm] + H+ [periplasm] -> L-alanine-L-glutamate [cytosol] + H+ [cytosol]. L-alanyl-L-glutamate transport in via proton symport (periplasm), encoded by dtpD [b0709] or dtpA [b1634] or dtpB [b3496] or dtpC [b4130].
- Myo-Inositol [periplasm] + Sodium [periplasm] -> Myo-Inositol [cytosol] + Sodium [cytosol]. Na+/myo-inositol symporter (periplasm), encoded by yidK [b3679].
- H+ [periplasm] + Inosine [periplasm] -> H+ [cytosol] + Inosine [cytosol]. Inosine transport in via proton symport (periplasm), encoded by nupG [b2964].
- 2 H+ [periplasm] + D-Malate [periplasm] -> 2 H+ [cytosol] + D-Malate [cytosol]. D-Malate transport via proton symport (2 H) (periplasm), encoded by dctA [b3528].
- ATP C10H12N5O13P3 [cytosol] + H2O [cytosol] + Maltohexaose [periplasm] -> ADP C10H12N5O10P2 [cytosol] + H+ [cytosol] + Maltohexaose [cytosol] + Phosphate [cytosol]. Maltohexaose transport via ABC system (periplasm), encoded by malG [b4032] and malF [b4033] and malE [b4034] and malK [b4035].
- ATP C10H12N5O13P3 [cytosol] + H2O [cytosol] + Maltopentaose [periplasm] -> ADP C10H12N5O10P2 [cytosol] + H+ [cytosol] + Maltopentaose [cytosol] + Phosphate [cytosol]. Maltopentaose transport via ABC system (periplasm), encoded by malG [b4032] and malF [b4033] and malE [b4034] and malK [b4035].
- Methanol [periplasm] <-> Methanol [cytosol]. Methanol reversible transport via diffusion (periplasm), spontaneous (no gene).
- ATP C10H12N5O13P3 [cytosol] + H2O [cytosol] + Maltotriose C18H32O16 [periplasm] -> ADP C10H12N5O10P2 [cytosol] + H+ [cytosol] + Maltotriose C18H32O16 [cytosol] + Phosphate [cytosol]. Maltotriose transport via ABC system (periplasm) (EC 3.6.3), encoded by malG [b4032] and malF [b4033] and malE [b4034] and malK [b4035].
- ATP C10H12N5O13P3 [cytosol] + H2O [cytosol] + Maltotetraose [periplasm] -> ADP C10H12N5O10P2 [cytosol] + H+ [cytosol] + Maltotetraose [cytosol] + Phosphate [cytosol]. Maltotetraose transport via ABC system (periplasm) (EC 3.6.3), encoded by malG [b4032] and malF [b4033] and malE [b4034] and malK [b4035].
- ATP C10H12N5O13P3 [cytosol] + H2O [cytosol] + Maltose C12H22O11 [periplasm] -> ADP C10H12N5O10P2 [cytosol] + H+ [cytosol] + Maltose C12H22O11 [cytosol] + Phosphate [cytosol]. Maltose transport via ABC system (periplasm) (EC 3.6.3.19), encoded by malG [b4032] and malF [b4033] and malE [b4034] and malK [b4035].
- 2 H+ [periplasm] + L-Malate [periplasm] -> 2 H+ [cytosol] + L-Malate [cytosol]. Malate transport via proton symport (2 H) (periplasm), encoded by dctA [b3528].
- 3 H+ [periplasm] + L-Malate [periplasm] -> 3 H+ [cytosol] + L-Malate [cytosol]. Malate transport via proton symport (3 H) (periplasm), encoded by dcuB [b4123] or dcuA [b4138].
- D-Mannose 6-phosphate [periplasm] + 2 Phosphate [cytosol] -> D-Mannose 6-phosphate [cytosol] + 2 Phosphate [periplasm]. Mannose-6-phosphate transport via phosphate antiport (periplasm), encoded by uhpT [b3666].
- H+ [periplasm] + S-Methyl-L-methionine [periplasm] -> H+ [cytosol] + S-Methyl-L-methionine [cytosol]. S-methylmethionine permease (periplasm), encoded by mmuP [b0260].
- 2 H+ [periplasm] + Orotate C5H3N2O4 [periplasm] -> 2 H+ [cytosol] + Orotate C5H3N2O4 [cytosol]. Orotate transport via proton symport (2 H) (periplasm), encoded by dctA [b3528].
- ATP C10H12N5O13P3 [cytosol] + H2O [cytosol] + Phosphatidylglycerol (dihexadecanoyl, n-C16:0) [cytosol] -> ADP C10H12N5O10P2 [cytosol] + H+ [cytosol] + Phosphatidylglycerol (dihexadecanoyl, n-C16:0) [periplasm] + Phosphate [cytosol]. Phosphatidylglycerol transport via ABC system (n-C16:0, periplasm), encoded by msbA [b0914].
- ATP C10H12N5O13P3 [cytosol] + H2O [cytosol] + Phosphatidylglycerol (dihexadec-9-enoyl, n-C16:1) [cytosol] -> ADP C10H12N5O10P2 [cytosol] + H+ [cytosol] + Phosphatidylglycerol (dihexadec-9-enoyl, n-C16:1) [periplasm] + Phosphate [cytosol]. Phosphatidylglycerol transport via ABC system (n-C16:1, periplasm), encoded by msbA [b0914].
- ATP C10H12N5O13P3 [cytosol] + H2O [cytosol] + Phosphatidylethanolamine (dihexadecanoyl, n-C16:0) [cytosol] -> ADP C10H12N5O10P2 [cytosol] + H+ [cytosol] + Phosphatidylethanolamine (dihexadecanoyl, n-C16:0) [periplasm] + Phosphate [cytosol]. Phosphatidylethanolamine transport via ABC system (n-C16:0, periplasm), encoded by msbA [b0914].
- ATP C10H12N5O13P3 [cytosol] + H2O [cytosol] + Phosphatidylethanolamine (dihexadec-9enoyl, n-C16:1) [cytosol] -> ADP C10H12N5O10P2 [cytosol] + H+ [cytosol] + Phosphatidylethanolamine (dihexadec-9enoyl, n-C16:1) [periplasm] + Phosphate [cytosol]. Phosphatidylethanolamine transport via ABC system (n-C16:1, periplasm), encoded by msbA [b0914].
- ATP C10H12N5O13P3 [cytosol] + H2O [cytosol] + Phosphatidylglycerol (dioctadec-11-enoyl, n-C18:1) [cytosol] -> ADP C10H12N5O10P2 [cytosol] + H+ [cytosol] + Phosphatidylglycerol (dioctadec-11-enoyl, n-C18:1) [periplasm] + Phosphate [cytosol]. Phosphatidylglycerol transport via ABC system (n-C18:1, periplasm), encoded by msbA [b0914].
- ATP C10H12N5O13P3 [cytosol] + H2O [cytosol] + Phosphatidylethanolamine (dioctadec-11-enoyl, n-C18:1) [cytosol] -> ADP C10H12N5O10P2 [cytosol] + H+ [cytosol] + Phosphatidylethanolamine (dioctadec-11-enoyl, n-C18:1) [periplasm] + Phosphate [cytosol]. Phosphatidylethanolamine transport via ABC system (n-C18:1, periplasm), encoded by msbA [b0914].
- ATP C10H12N5O13P3 [cytosol] + H2O [cytosol] + L-Lysine [periplasm] -> ADP C10H12N5O10P2 [cytosol] + H+ [cytosol] + L-Lysine [cytosol] + Phosphate [cytosol]. L-lysine transport via ABC system (periplasm) (EC 3.6.3.21), encoded by hisP [b2306] and hisM [b2307] and hisQ [b2308] and argT [b2310].
- ATP C10H12N5O13P3 [cytosol] + H2O [cytosol] + Protoheme C34H30FeN4O4 [cytosol] -> ADP C10H12N5O10P2 [cytosol] + H+ [cytosol] + Protoheme C34H30FeN4O4 [periplasm] + Phosphate [cytosol]. Protoheme transport via ABC system (periplasm) (EC 3.6.3.41), encoded by ccmE [b2197] and ccmD [b2198] and ccmC [b2199] and ccmB [b2200] and ccmA [b2201].
- Sodium [periplasm] + Propionate (n-C3:0) [periplasm] -> Sodium [cytosol] + Propionate (n-C3:0) [cytosol]. Na+/Propionate symporter (periplasm), encoded by putP [b1015].
- H+ [periplasm] + Phenylpropanoate [periplasm] <-> H+ [cytosol] + Phenylpropanoate [cytosol]. 3-phenylpropionate transport via proton symport, reversible (periplasm), encoded by hcaT [b2536].
- ATP C10H12N5O13P3 [cytosol] + H2O [cytosol] + L-Prolinylglycine [periplasm] -> ADP C10H12N5O10P2 [cytosol] + H+ [cytosol] + Phosphate [cytosol] + L-Prolinylglycine [cytosol]. L-Prolinylglycine (Pro-Gly) transport via ABC system (periplasm), encoded by dppF [b3540] and dppD [b3541] and dppC [b3542] and dppB [b3543] and dppA [b3544].
- Sodium [periplasm] + L-Proline [periplasm] -> Sodium [cytosol] + L-Proline [cytosol]. Na+/Proline-L symporter (periplasm), encoded by putP [b1015].
- H+ [periplasm] + Psicoselysine [periplasm] -> H+ [cytosol] + Psicoselysine [cytosol]. Psicoselysine transport via proton symport (periplasm), encoded by frlA [b3370].
- H+ [periplasm] + L-Serine [periplasm] <-> H+ [cytosol] + L-Serine [cytosol]. L-serine reversible transport via proton symport (periplasm), encoded by sdaC [b2796] or tdcC [b3116].
- Sodium [periplasm] + L-Serine [periplasm] -> Sodium [cytosol] + L-Serine [cytosol]. L-serine via sodium symport (periplasm), encoded by sstT [b3089].
- ATP C10H12N5O13P3 [cytosol] + H2O [cytosol] + Putrescine [periplasm] -> ADP C10H12N5O10P2 [cytosol] + H+ [cytosol] + Phosphate [cytosol] + Putrescine [cytosol]. Putrescine transport via ABC system (periplasm) (EC 3.6.3.31), encoded by (potF [b0854] and potG [b0855] and potH [b0856] and potI [b0857]) or (potD [b1123] and potC [b1124] and potB [b1125] and potA [b1126]) or (ydcS [b1440] and ydcT [b1441] and ydcU [b1442] and ydcV [b1443]).
- ATP C10H12N5O13P3 [cytosol] + H2O [cytosol] + Spermidine [periplasm] -> ADP C10H12N5O10P2 [cytosol] + H+ [cytosol] + Phosphate [cytosol] + Spermidine [cytosol]. Spermidine transport via ABC system (periplasm) (EC 3.6.3.31), encoded by (potD [b1123] and potC [b1124] and potB [b1125] and potA [b1126]) or (ydcS [b1440] and ydcT [b1441] and ydcU [b1442] and ydcV [b1443]).
- Sodium [periplasm] + L-Threonine [periplasm] -> Sodium [cytosol] + L-Threonine [cytosol]. L-threonine  via sodium symport (periplasm), encoded by sstT [b3089].
- 3 H+ [periplasm] + D-tartrate [periplasm] -> 3 H+ [cytosol] + D-tartrate [cytosol]. D-tartrate transport via proton symport (3 H) (periplasm), encoded by dcuB [b4123].
- ATP C10H12N5O13P3 [cytosol] + H2O [cytosol] + Taurine C2H7NO3S [periplasm] -> ADP C10H12N5O10P2 [cytosol] + H+ [cytosol] + Phosphate [cytosol] + Taurine C2H7NO3S [cytosol]. Taurine transport via ABC system (periplasm) (EC 3.6.3.36), encoded by tauA [b0365] and tauB [b0366] and tauC [b0367].
- H+ [periplasm] + Thymidine C10H14N2O5 [periplasm] -> H+ [cytosol] + Thymidine C10H14N2O5 [cytosol]. Thymidine transport in via proton symport (periplasm), encoded by nupC [b2393] or nupG [b2964].
- H+ [periplasm] + L-Tryptophan [periplasm] <-> H+ [cytosol] + L-Tryptophan [cytosol]. L-tryptophan reversible transport via proton symport (periplasm), encoded by aroP [b0112] or yddG [b1473] or mtr [b3161] or tnaB [b3709].
- H+ [periplasm] + Uridine [periplasm] -> H+ [cytosol] + Uridine [cytosol]. Uridine transport in via proton symport (periplasm), encoded by nupC [b2393] or nupG [b2964].
- ATP C10H12N5O13P3 [cytosol] + H2O [cytosol] + D-Ribose [periplasm] -> ADP C10H12N5O10P2 [cytosol] + H+ [cytosol] + Phosphate [cytosol] + D-Ribose [cytosol]. D-ribose transport via ABC system (periplasm) (EC 3.6.3.17), encoded by (alsC [b4086] and alsA [b4087] and alsB [b4088]) or (rbsD [b3748] and rbsA [b3749] and rbsC [b3750] and rbsB [b3751]) or (ytfQ [b4227] and ytfT [b4230] and yjfF [b4231] and ytfR [b4485]).
- H+ [periplasm] + L-Xylulose [periplasm] -> H+ [cytosol] + L-Xylulose [cytosol]. L-xylulose transport in via proton symport (periplasm), encoded by yiaM [b3577] and yiaN [b3578] and yiaO [b3579].
- ATP C10H12N5O13P3 [cytosol] + H2O [cytosol] + D-Xylose [periplasm] -> ADP C10H12N5O10P2 [cytosol] + H+ [cytosol] + Phosphate [cytosol] + D-Xylose [cytosol]. D-xylose transport via ABC system (periplasm), encoded by xylF [b3566] and xylG [b3567] and xylH [b3568].
- H+ [periplasm] + D-Xylose [periplasm] -> H+ [cytosol] + D-Xylose [cytosol]. D-xylose transport in via proton symport (periplasm), encoded by xylE [b4031].
- Urea CH4N2O [periplasm] <-> Urea CH4N2O [cytosol]. Urea transport via facilitate diffusion (periplasm), encoded by glpF [b3927].
- Citrate [periplasm] + Succinate [cytosol] -> Citrate [cytosol] + Succinate [periplasm]. Citrate transport via succinate antiport (periplasm), encoded by citT [b0612].
- 2 H+ [periplasm] + Succinate [periplasm] -> 2 H+ [cytosol] + Succinate [cytosol]. Succinate transport via proton symport (2 H) (periplasm), encoded by dctA [b3528].
- L-Aspartate [periplasm] + Succinate [cytosol] -> L-Aspartate [cytosol] + Succinate [periplasm]. Succinate:aspartate antiporter (periplasm), encoded by dcuC [b0621] or dcuB [b4123] or dcuA [b4138]. Closed in the default model.
- 3 H+ [periplasm] + Succinate [periplasm] -> 3 H+ [cytosol] + Succinate [cytosol]. Succintate transport via proton symport (3 H) (periplasm), encoded by dcuB [b4123] or dcuA [b4138].
- Fumarate [periplasm] + Succinate [cytosol] -> Fumarate [cytosol] + Succinate [periplasm]. Succinate:fumarate antiporter (periplasm), encoded by dcuC [b0621] or dcuB [b4123] or dcuA [b4138]. Closed in the default model.
- L-Malate [periplasm] + Succinate [cytosol] -> L-Malate [cytosol] + Succinate [periplasm]. Succinate:malate antiporter (periplasm), encoded by dcuC [b0621] or dcuB [b4123] or dcuA [b4138]. Closed in the default model.
- Succinate [cytosol] + D-tartrate [periplasm] -> Succinate [periplasm] + D-tartrate [cytosol]. Succinate:D-tartrate antiporter (periplasm), encoded by dcuB [b4123]. Closed in the default model.
- Formate [periplasm] + H+ [periplasm] -> Formate [cytosol] + H+ [cytosol]. Formate transport via proton symport (uptake only, periplasm), encoded by focA [b0904] or focB [b2492].
- Formate [cytosol] -> Formate [periplasm]. Formate transport via diffusion (cytoplasm to periplasm), encoded by focA [b0904] or focB [b2492].
- H+ [periplasm] + Lactose C12H22O11 [cytosol] -> H+ [cytosol] + Lactose C12H22O11 [periplasm]. Lactose transport via proton aniport (periplasm), encoded by setA [b0070] or ydeA [b1528] or setB [b2170].
- H+ [periplasm] + Lactose C12H22O11 [periplasm] <-> H+ [cytosol] + Lactose C12H22O11 [cytosol]. Lactose transport via proton symport (periplasm), encoded by lacY [b0343].

Genes: malG, malF, malE, malK, gabP, atoE, nanT, eamA, eamB, actP, ddpF, ddpD, ddpC, ddpB, ddpA, dppF, dppD, dppC, dppB, dppA, nupC, nupG, cycA, allW, alsC, alsA, alsB, gltL, gltK, gltJ, gltI, dctA, dcuB, dcuA, btuF, btuD, btuC, tauA, tauB, tauC, ssuB, ssuC, ssuA, betT, yeaV, citT, caiT, codB, glcA, lldP, araG, araF, araH, ydgI, hisP, hisM, hisQ, argT, artJ, artM, artQ, artI, artP, uhpT, focA, focB, frlA, gntP, manX, manY, manZ, ptsH, ptsI, fruA, fruB, fucP, dcuC, gntT, idnT, gntU, lgoT, dgoT, gudP, garP, exuT, kdgT, mglC, mglA, mglB, ytfQ, ytfT, yjfF, ytfR, glnQ, glnP, glnH, glpF, proP, glpT, aqpZ, mhpT, hisJ, dtpD, dtpA, dtpB, dtpC, yidK, setA, ydeA, setB, lacY, mmuP, msbA, ccmE, ccmD, ccmC, ccmB, ccmA, putP, hcaT, sdaC, tdcC, sstT, potF, potG, potH, potI, potD, potC, potB, potA, ydcS, ydcT, ydcU, ydcV, aroP, yddG, mtr, tnaB, rbsD, rbsA, rbsC, rbsB, yiaM, yiaN, yiaO, xylF, xylG, xylH, xylE